Miscellaneous in Klebsiella pneumoniae UHKPC09
Subsystem of AGORA2 Klebsiella pneumoniae UHKPC09, a genome-scale metabolic model of Klebsiella pneumoniae UHKPC09, version 2.01. It holds 18 reactions and 43 genes.
Reactions are grouped by the subsystem they have in other AGORA2 strains.

1. ADP:alpha-D-aldose-1-phosphate adenylyltransferase (AAPAT)
   ADP + beta-L-Aldose 1-phosphate <-> ADP-aldose + hydrogenphosphate  (cytoplasm)
   Genes: WP_002915159.1

2. Amide hydrolase (AMDH)
   Amide + Water <-> R total + Ammonium  (cytoplasm)
   Genes: WP_002883011.1 or HK31_RS10415 or HK31_RS08465

3. cyclic 2,3-diphosphoglycerate synthase (CSDPGS)
   2,3-bisphosphonato-D-glycerate(5-) + ATP + proton <-> ADP + Cyclic 2,3-bisphospho-D-glycerate + hydrogenphosphate  (cytoplasm)
   Genes: WP_002915113.1 or HK31_RS03120

4. D-Glyceraldehyde 3-phosphate phosphatase (GLYALDPP)
   L-arginine + Glyceraldehyde 3-phosphate <-> proton + L-N2-(2-Carboxyethyl)arginine + hydrogenphosphate  (cytoplasm)
   Genes: WP_002918382.1 or HK31_RS14215

5. Carboxylic Acid Dissociation (H2CO3D), EC 4.2.1.1
   Carbon dioxide + Water <-> proton + Bicarbonate  (cytoplasm)
   Genes: HK31_RS21090 or WP_004152196.1 or WP_002907811.1 or HK31_RS15690 or HK31_RS15080 or WP_002888821.1 or WP_004152949.1

6. Peptidylproline Cis-Trans-Isomerase (HMR_9492), EC 5.2.1.8
   Peptidylproline-(Omega=0) <-> Peptidylproline-(Omega=180)  (cytoplasm)
   Genes: WP_002891856.1 or WP_002920140.1

7. Aminoacyl-tRNA Aminoacylhydrolase (HMR_9522), EC 3.1.1.29
   N-Substituted-Aminoacyl-tRNA + Water -> N-Substituted-Amino-Acid + tRNA  (cytoplasm)
   Genes: HK31_RS12520

8. Peptide-L-Aspartate, 2-Oxoglutarate:Oxygen Oxidoreductase (3-Hydroxylating) (HMR_9532), EC 1.14.11.16
   Peptide-L-Aspartate + 2-Oxoglutarate + O2 -> Peptide-3-Hydroxy-L-Aspartate + Carbon dioxide + Succinate  (cytoplasm)
   Genes: WP_004188912.1

9. GTP:5-Hydroxy-L-Lysine O-Phosphotransferase (HMR_9801), EC 2.7.1.81
   GTP + erythro-5-hydroxy-L-lysinium(1+) <-> 5-phosphonooxy-L-lysine + GDP  (cytoplasm)
   Genes: WP_002913833.1

10. 2-Oxo-acid carboxy-lyase (OACL)
   2-Oxocarboxylate + proton <-> Aldehyde + Carbon dioxide  (cytoplasm)
   Genes: HK31_RS04635

11. primary_alcohol:NAD+ oxidoreductase (POHNADOR)
   Primary alcohol + Nicotinamide adenine dinucleotide <-> Aldehyde + proton + Nicotinamide adenine dinucleotide - reduced  (cytoplasm)
   Genes: WP_002901258.1 or HK31_RS26560 or HK31_RS10660 or HK31_RS09075 or HK31_RS03600 or WP_002886990.1 or WP_002901714.1 or HK31_RS06610 or WP_004151585.1 or WP_002904422.1 or HK31_RS0127425 or HK31_RS15680 or WP_004151427.1 or WP_004151164.1

12. alcohol:NAD+ oxidoreductase (OHNADOR)
   2-Hydroxymethylnaphthalene + Nicotinamide adenine dinucleotide <-> 2-Naphthaldehyde + proton + Nicotinamide adenine dinucleotide - reduced  (cytoplasm)
   Genes: WP_002886990.1 or WP_002901714.1 or HK31_RS06610 or WP_004151585.1 or HK31_RS26560 or WP_002901258.1 or HK31_RS10660 or HK31_RS09075 or HK31_RS03600 or HK31_RS15680 or WP_004151427.1 or WP_004151164.1 or WP_002904422.1 or HK31_RS0127425

13. alcohol:NAD+ oxidoreductase (OHOR)
   1-Hydroxymethylnaphthalene + Nicotinamide adenine dinucleotide <-> 1-Naphthaldehyde + proton + Nicotinamide adenine dinucleotide - reduced  (cytoplasm)
   Genes: WP_002901714.1 or WP_002886990.1 or HK31_RS06610 or WP_004151585.1 or WP_002901258.1 or HK31_RS26560 or HK31_RS10660 or HK31_RS09075 or HK31_RS03600 or HK31_RS15680 or WP_004151427.1 or WP_004151164.1 or WP_002904422.1 or HK31_RS0127425

14. Orthophosphoric-monoester phosphohydrolase (alkaline optimum) (OPMEPH)
   Water + Phosphate monoester <-> proton + alcohol + hydrogenphosphate  (cytoplasm)
   Genes: WP_004151530.1 or WP_002895889.1

15. NAD+:peptide-diphthamide N-(ADP-D-ribosyl)transferase (PDT)
   Nicotinamide adenine dinucleotide + Peptide diphthamide <-> proton + Nicotinamide + Peptide N-(ADP-D-ribosyl)diphthamide  (cytoplasm)
   Genes: HK31_RS11915 or WP_002887787.1

16. [Acetyl-CoA carboxylase] phosphate phosphohydrolase (PPH)
   [Acetyl-CoA carboxylase] phosphate + Water <-> [Acetyl-CoA carboxylase] + proton + hydrogenphosphate  (cytoplasm)
   Genes: WP_004199302.1

17. Peroxidase (Multiple Substrates) (PRDX), EC 1.11.1.21, 1.11.1.6, 1.11.1.7
   Hydrogen peroxide + methanol -> formaldehyde + 2 Water  (cytoplasm)
   Genes: HK31_RS23635 or HK31_RS10860 or WP_002898921.1 or HK31_RS23635

18. Secondary_alcohol:NAD+ oxidoreductase (SOHOR)
   Secondary alcohol + Nicotinamide adenine dinucleotide <-> proton + Ketone + Nicotinamide adenine dinucleotide - reduced  (cytoplasm)
   Genes: HK31_RS0127425 or WP_002904422.1 or WP_004151427.1 or HK31_RS15680 or WP_004151164.1 or HK31_RS09075 or HK31_RS10660 or WP_002901258.1 or HK31_RS26560 or HK31_RS03600 or WP_002901714.1 or WP_002886990.1 or WP_004151585.1 or HK31_RS06610

Genes: WP_002915159.1, WP_002883011.1, HK31_RS10415, HK31_RS08465, WP_002915113.1, HK31_RS03120, WP_002918382.1, HK31_RS14215, HK31_RS21090, WP_004152196.1, WP_002907811.1, HK31_RS15690, HK31_RS15080, WP_002888821.1, WP_004152949.1, WP_002891856.1, WP_002920140.1, HK31_RS12520, WP_004188912.1, WP_002913833.1, HK31_RS04635, WP_002886990.1, WP_002901714.1, HK31_RS06610, WP_004151585.1, HK31_RS26560, WP_002901258.1, HK31_RS10660, HK31_RS09075, HK31_RS03600, HK31_RS15680, WP_004151427.1, WP_004151164.1, WP_002904422.1, HK31_RS0127425, WP_004151530.1, WP_002895889.1, HK31_RS11915, WP_002887787.1, WP_004199302.1, HK31_RS23635, HK31_RS10860, WP_002898921.1